AGORA2 Campylobacter coli H6: Ubiquinone and other terpenoid-quinone biosynthesis
Organism: Campylobacter coli H6
18 reactions and 8 genes.

1. S-adenosylmethione:2-demthylmenaquinone methyltransferase (menaquinone 8)
   2-Demethylmenaquinone 8 + S-Adenosyl-L-methionine <=> S-Adenosyl-L-homocysteine + H+ + Menaquinone 8  (cytosol)
   Genes: 887309.3.227.peg

2. Chorismate dehydratase
   chorismate => 3-[(1-Carboxyvinyl)oxy]benzoate + H2O  (cytosol)
   Genes: 887309.3.449.peg

3. Aminodeoxyfutalosine synthase
   3-[(1-Carboxyvinyl)oxy]benzoate + S-Adenosyl-L-methionine + H2O => 6-Amino-6-deoxyfutalosine + Bicarbonate + L-methionine  (cytosol)
   Genes: 887309.3.1312.peg

4. Aminodeoxyfutalosine deaminase
   6-Amino-6-deoxyfutalosine + H2O => Futalosinate + Ammonium  (cytosol)
   Genes: 887309.3.1520.peg

5. Futalosine hydrolase
   Futalosinate + H2O => Dehypoxanthine futalosinate + Hypoxanthine  (cytosol)
   Genes: 887309.3.1520.peg

6. Dehypoxanthine futalosine:S-adenosyl-L-methionine oxidoreductase (cyclizing)
   S-Adenosyl-L-methionine + Dehypoxanthine futalosinate => Cyclic dehypoxanthine futalosine + 5-Deoxyadenosine + H+ + L-methionine  (cytosol)
   Genes: 887309.3.1066.peg

7. 1,4-dihydroxy-6-naphthoate synthase (predicted reaction)
   Cyclic dehypoxanthine futalosine => 1,4-dihydroxy-6-naphthoate + D-Glyceraldehyde  (cytosol)
   Genes: 887309.3.636.peg

8. 1,4-dihydroxy-6-naphthoate octaprenyltransferase (predicted reaction)
   1,4-dihydroxy-6-naphthoate + H+ + all-trans-Octaprenyl diphosphate => 2-Demethylmenaquinol 8 + CO2 + Diphosphate  (cytosol)
   Genes: 887309.3.756.peg or 887309.3.931.peg

9. Aminodeoxyfutalosine nucleosidase
   6-Amino-6-deoxyfutalosine + H2O => Adenine + Dehypoxanthine futalosinate + H+  (cytosol)
   Genes: 887309.3.1520.peg

10. Chorismate pyruvate lyase, EC 4.1.3.40
   chorismate => 4-hydroxybenzoate + Pyruvate  (cytosol)

11. Hydroxybenzoate octaprenyltransferase, EC 2.5.1.39
   4-hydroxybenzoate + all-trans-Octaprenyl diphosphate => 3-Octaprenyl-4-hydroxybenzoate + Diphosphate  (cytosol)

12. Octaprenyl-hydroxybenzoate decarboxylase, EC 4.1.1.-
   3-Octaprenyl-4-hydroxybenzoate + H+ => 2-Octaprenylphenol + CO2  (cytosol)

13. 2-Octaprenylphenol hydroxylase (anaerobic)
   2-Octaprenylphenol + 2 ATP + 3 H2O + NAD+ => 2-Octaprenyl-6-hydroxyphenol + 2 ADP + 3 H+ + NADH + 2 phosphate  (cytosol)

14. 2-octaprenyl-6-hydroxyphenol methylase, EC 2.1.1.222, 2.1.1.64
   2-Octaprenyl-6-hydroxyphenol + S-Adenosyl-L-methionine => 2-Octaprenyl-6-methoxyphenol + S-Adenosyl-L-homocysteine + H+  (cytosol)

15. 2-octaprenyl-6-methoxyphenol hydroxylase (anaerobic), EC 1.14.13.-
   2-Octaprenyl-6-methoxyphenol + 2 ATP + 3 H2O + NAD+ => 2-Octaprenyl-6-methoxy-1,4-benzoquinol + 2 ADP + 3 H+ + NADH + 2 phosphate  (cytosol)

16. 2-Octaprenyl-6-methoxy-benzoquinol methylase, EC 2.1.1.201
   2-Octaprenyl-6-methoxy-1,4-benzoquinol + S-Adenosyl-L-methionine => 2-Octaprenyl-3-methyl-6-methoxy- 1,4-benzoquinol + S-Adenosyl-L-homocysteine + H+  (cytosol)

17. 2-Octaprenyl-3-methyl-6-methoxy-1,4-benzoquinol hydroxylase (anaerobic), EC 1.14.13.-
   2-Octaprenyl-3-methyl-6-methoxy- 1,4-benzoquinol + 2 ATP + 3 H2O + NAD+ => 2-Octaprenyl-3-methyl-5-hydroxy-6-methoxy-1,4-benzoquinol + 2 ADP + 3 H+ + NADH + 2 phosphate  (cytosol)

18. 3-Dimethylubiquinonol 3-methyltransferase, EC 2.1.1.64
   2-Octaprenyl-3-methyl-5-hydroxy-6-methoxy-1,4-benzoquinol + S-Adenosyl-L-methionine => S-Adenosyl-L-homocysteine + H+ + Ubiquinol-8  (cytosol)